Valine, leucine, and isoleucine metabolism in Homo sapiens
Subsystem of RPMI_8226_Zielinski_2017_core (PhysiCelldFBA/dfba_sbml_models), a genome-scale metabolic model of Homo sapiens. It holds 21 reactions and 22 genes.
The model file names no subsystems; reactions are grouped by the subsystem or pathway that their identifiers have in BiGG, VMH, KEGG or MetaCyc, so a group may be only a fragment of its pathway.

1. isoleucine transaminase (ILETA), EC 2.6.1.42
   2-Oxoglutarate + L-Isoleucine <=> (S)-3-Methyl-2-oxopentanoate + L-Glutamate  (cytosol)
   Genes: BCAT1

2. leucine transaminase (LEUTA), EC 2.6.1.42, 2.6.1.6, 2.6.1.67
   2-Oxoglutarate + L-Leucine <=> 4-Methyl-2-oxopentanoate + L-Glutamate  (cytosol)
   Genes: BCAT1

3. valine transaminase (VALTA), EC 2.6.1.42, 2.6.1.6
   2-Oxoglutarate + L-Valine <=> 3-Methyl-2-oxobutanoate + L-Glutamate  (cytosol)
   Genes: BCAT1

4. 2-oxoisovalerate dehydrogenase (acylating; 4-methyl-2-oxopentaoate), mitochondrial (OIVD1m), EC 1.2.1, 1.2.1.25
   4-Methyl-2-oxopentanoate + CoA + NAD+ => CO2 + Isovaleryl-CoA + NADH  (mitochondrion)
   Genes: (BCKDHA and BCKDHB and DBT and DLD) or (BCKDHA and BCKDHB and DBT and DLD)

5. acyl-CoA dehydrogenase (isovaleryl-CoA), mitochondrial (ACOAD8m), EC 1.3.8.4, 1.3.8.7, 1.3.99.10
   FAD + Isovaleryl-CoA => 3-Methylbut-2-enoyl-CoA + FADH2  (mitochondrion)
   Genes: IVD

6. methylcrotonoyl-CoA carboxylase, mitochondrial (MCCCrm), EC 6.4.1.4
   3-Methylbut-2-enoyl-CoA + ATP + Bicarbonate <=> 3-Methylglutaconyl-CoA + ADP + H+ + Phosphate  (mitochondrion)
   Genes: MCCC1 and MCCC2

7. methylglutaconyl-CoA hydratase (reversible), mitochondrial (MGCHrm), EC 4.2.1.18
   3-Methylglutaconyl-CoA + H2O <=> Hydroxymethylglutaryl-CoA  (mitochondrion)
   Genes: AUH

8. 2-oxoisovalerate dehydrogenase (acylating; 3-methyl-2-oxobutanoate), mitochondrial (OIVD2m), EC 1.2.1.25
   3-Methyl-2-oxobutanoate + CoA + NAD+ => CO2 + Isobutyryl-CoA + NADH  (mitochondrion)
   Genes: (BCKDHA and BCKDHB and DBT and DLD) or (BCKDHA and BCKDHB and DBT and DLD)

9. acyl-CoA dehydrogenase (isobutyryl-CoA), mitochondrial (ACOAD9m), EC 1.3.8, 1.3.99.3
   FAD + Isobutyryl-CoA => 2-Methylprop-2-enoyl-CoA + FADH2  (mitochondrion)
   Genes: ACADM or ACAD8

10. 3-hydroxyacyl-CoA dehydratase (3-hydroxyisobutyryl-CoA) (mitochondria) (ECOAH12m), EC 4.2.1.17
   2-Methylprop-2-enoyl-CoA + H2O <=> (S)-3-Hydroxyisobutyryl-CoA  (mitochondrion)
   Genes: ECHS1 or (HADHA and HADHB)

11. 3-hydroxyisobutyryl-CoA hydrolase, mitochondrial (3HBCOAHLm), EC 3.1.2.4
   (S)-3-Hydroxyisobutyryl-CoA + H2O => 3-Hydroxy-2-methylpropanoate + CoA + H+  (mitochondrion)

12. 3-hydroxyisobutyrate dehydrogenase, mitochondrial (HIBDm), EC 1.1.1.31
   3-Hydroxy-2-methylpropanoate + NAD+ <=> 2-Methyl-3-oxopropanoate + H+ + NADH  (mitochondrion)
   Genes: HIBADH

13. malonate-semialdehyde dehydrogenase (acetylating), mitochondrial (MMTSADm), EC 1.2.1.18
   2-Methyl-3-oxopropanoate + CoA + NAD+ => H+ + (R)-Methylmalonyl-CoA + NADH  (mitochondrion)

14. methylmalonyl-CoA epimerase/racemase (MMEm), EC 5.1.99.1
   (R)-Methylmalonyl-CoA <=> (S)-Methylmalonyl-CoA  (mitochondrion)
   Genes: MCEE

15. methylmalonyl-CoA mutase (MMMm), EC 5.4.99.2
   (R)-Methylmalonyl-CoA <=> Succinyl-CoA  (mitochondrion)
   Genes: MMUT

16. 2-oxoisovalerate dehydrogenase (acylating; 3-methyl-2-oxopentanoate), mitochondrial (OIVD3m), EC 1.2.1, 1.2.1.25
   (S)-3-Methyl-2-oxopentanoate + CoA + NAD+ => 2-Methylbutanoyl-CoA + CO2 + NADH  (mitochondrion)
   Genes: (BCKDHA and BCKDHB and DBT and DLD) or (BCKDHA and BCKDHB and DBT and DLD)

17. acyl-CoA dehydrogenase (2-methylbutanoyl-CoA), mitochondrial (ACOAD10m), EC 1.3.99.3
   2-Methylbutanoyl-CoA + FAD => trans-2-Methylbut-2-enoyl-CoA + FADH2  (mitochondrion)
   Genes: ACADSB or ACADM

18. 2-Methylprop-2-enoyl-CoA (2-Methylbut-2-enoyl-CoA), mitochondrial (ECOAH9m), EC 4.2.1.17
   trans-2-Methylbut-2-enoyl-CoA + H2O <=> (S)-3-Hydroxy-2-methylbutyryl-CoA  (mitochondrion)
   Genes: ECHS1 or (HADHA and HADHB)

19. 3-hydroxyacyl-CoA dehydrogenase (2-Methylacetoacetyl-CoA), mitochondrial (HACD9m), EC 1.1.1.178, 1.1.1.35
   (S)-3-Hydroxy-2-methylbutyryl-CoA + NAD+ <=> 2-Methyl-3-acetoacetyl-CoA + H+ + NADH  (mitochondrion)
   Genes: HSD17B10

20. acetyl-CoA C-acetyltransferase, mitochondrial (ACACT10m), EC 2.3.1.16, 2.3.1.9
   2-Methyl-3-acetoacetyl-CoA + CoA <=> Acetyl-CoA + Propanoyl-CoA  (mitochondrion)
   Genes: ACAT1

21. Propionyl-CoA carboxylase, mitochondrial (PPCOACm), EC 6.4.1.3
   ATP + Bicarbonate + Propanoyl-CoA => ADP + H+ + (S)-Methylmalonyl-CoA + Phosphate  (mitochondrion)
   Genes: PCCA and PCCB

Genes: ACAT1, ACADSB, ACADM, IVD, ACAD8, ECHS1, HADHA, HADHB, HSD17B10, HIBADH, BCAT1, MCCC1, MCCC2, AUH, MCEE, MMUT, BCKDHA, BCKDHB, DBT, DLD, PCCA, PCCB